1262991.0 (lanl/friendlyNets): Fatty acid biosynthesis
Organism: Firmicutes bacterium CAG:882
15 reactions and 7 genes.
The model file names no subsystems; reactions are grouped by the subsystem or pathway that their identifiers have in BiGG, VMH, KEGG or MetaCyc, so a group may be only a fragment of its pathway.

- (R)-3-Hydroxyoctanoyl-[acyl-carrier protein] ⇌ (2E)-Octenoyl-[acp] + H2O in the cytosol. (3R)-3-Hydroxybutanoyl-[acyl-carrier-protein] hydro-lyase (EC 2.3.1.85, 2.3.1.86, 4.2.1.58), encoded by CDD64521.1.
- (R)-3-Hydroxybutanoyl-[acyl-carrier protein] ⇌ But-2-enoyl-[acyl-carrier protein] + H2O in the cytosol. (3R)-3-Hydroxybutanoyl-[acyl-carrier-protein] hydro-lyase (EC 4.2.1.58), encoded by CDD64521.1.
- HMA ⇌ (2E)-Tetradecenoyl-[acp] + H2O in the cytosol. (3R)-3-Hydroxypalmitoyl-[acyl-carrier-protein] hydro-lyase (EC 2.3.1.85, 2.3.1.86, 4.2.1.59), encoded by CDD64521.1.
- D-3-Hydroxyhexanoyl-[acp] ⇌ (2E)-Hexenoyl-[acp] + H2O in the cytosol. (3R)-3-Hydroxybutanoyl-[acyl-carrier-protein] hydro-lyase (EC 2.3.1.85, 2.3.1.86, 4.2.1.58), encoded by CDD64521.1.
- D-3-Hydroxydodecanoyl-[acp] ⇌ (2E)-Dodecenoyl-[acp] + H2O in the cytosol. (3R)-3-Hydroxybutanoyl-[acyl-carrier-protein] hydro-lyase (EC 2.3.1.85, 2.3.1.86, 4.2.1.58), encoded by CDD64521.1.
- ATP + Acetyl-CoA + H2CO3 → ADP + Phosphate + H+ + Malonyl-CoA in the cytosol. Acetyl-CoA:carbon-dioxide ligase (ADP-forming) (EC 6.4.1.2), encoded by CDD64526.1 or CDD64527.1.
- H+ + Malonyl-CoA + ACP ⇌ CoA + Malonyl-acyl-carrierprotein- in the cytosol. Malonyl-CoA:[acyl-carrier-protein] S-malonyltransferase (EC 2.3.1.39, 2.3.1.85, 2.3.1.86), encoded by CDD65855.1 or CDD64512.1 or CDD64523.1.
- Butyryl-ACP + Malonyl-acyl-carrierprotein- → 3-Oxohexanoyl-[acp] + CO2 + ACP in the cytosol. butyryl-[acyl-carrier protein]:malonyl-[acyl-carrier-protein] C-acyltransferase (decarboxylating) (EC 2.3.1.179, 2.3.1.180, 2.3.1.41), encoded by CDD64515.1.
- Acetyl-CoA + ACP ⇌ CoA + Acetyl-ACP in the cytosol. acetyl-CoA:[acyl-carrier-protein] S-acetyltransferase (EC 2.3.1.179, 2.3.1.180, 2.3.1.38), encoded by CDD65855.1 or CDD64512.1.
- Acetyl-ACP + Malonyl-acyl-carrierprotein- → Acetoacetyl-ACP + CO2 + ACP in the cytosol. Acyl-[acyl-carrier-protein]:malonyl-[acyl-carrier-protein] C-acyltransferase (decarboxylating) (EC 2.3.1.179, 2.3.1.180, 2.3.1.41), encoded by CDD64515.1.
- Hexanoyl-ACP + H+ + Malonyl-acyl-carrierprotein- → 3-oxooctanoyl-acp + CO2 + ACP in the cytosol. hexanoyl-[acyl-carrier protein]:malonyl-[acyl-carrier-protein] C-acyltransferase (decarboxylating) (EC 2.3.1.179, 2.3.1.180, 2.3.1.41), encoded by CDD64515.1.
- Decanoyl-ACP + Malonyl-acyl-carrierprotein- → 3-oxododecanoyl-acp + CO2 + ACP in the cytosol. Decanoyl-[acyl-carrier protein]:malonyl-[acyl-carrier-protein] C-acyltransferase (decarboxylating) (EC 2.3.1.179, 2.3.1.180, 2.3.1.41), encoded by CDD64515.1.
- Dodecanoyl-ACP + Malonyl-acyl-carrierprotein- → 3-oxotetradecanoyl-acp + CO2 + ACP in the cytosol. dodecanoyl-[acyl-carrier-protein]:malonyl-[acyl-carrier-protein] C-acyltransferase (decarboxylating) (EC 2.3.1.179, 2.3.1.180, 2.3.1.41), encoded by CDD64515.1.
- Myristoyl-ACP + Malonyl-acyl-carrierprotein- → 3-oxohexadecanoyl-acp + CO2 + ACP in the cytosol. Tetradecanoyl-[acyl-carrier protein]:malonyl-[acyl-carrier-protein] C-acyltransferase (decarboxylating) (EC 2.3.1.179, 2.3.1.180, 2.3.1.41), encoded by CDD64515.1.
- Octanoyl-ACP + Malonyl-acyl-carrierprotein- → 3-oxodecanoyl-acp + CO2 + ACP in the cytosol. Octanoyl-[acyl-carrier protein]:malonyl-[acyl-carrier-protein] C-acyltransferase (decarboxylating) (EC 2.3.1.179, 2.3.1.180, 2.3.1.41), encoded by CDD64515.1.